Phenylalanine, tyrosine and tryptophan biosynthesis in Niastella koreensis GR20-10
Subsystem of KBase model GCF_000246855.1, a genome-scale metabolic model of Niastella koreensis GR20-10. It holds 19 reactions and 17 genes.
The model file names no subsystems; reactions are grouped by the subsystem or pathway that their identifiers have in BiGG, VMH, KEGG or MetaCyc, so a group may be only a fragment of its pathway.

1. ATP:shikimate 3-phosphotransferase, EC 2.7.1.71
   ATP + Shikimate <-> ADP + H+ + 3-phosphoshikimate  (cytosol)
   Genes: NIAKO_RS22290

2. Phosphoenolpyruvate:3-phosphoshikimate 5-O-(1-carboxyvinyl)-transferase, EC 2.5.1.19
   Phosphoenolpyruvate + 3-phosphoshikimate <-> Phosphate + 5-O--1-Carboxyvinyl-3-phosphoshikimate  (cytosol)
   Genes: NIAKO_RS22095

3. 5-O-(1-Carboxyvinyl)-3-phosphoshikimate phosphate-lyase (chorismate-forming), EC 4.2.3.5
   5-O--1-Carboxyvinyl-3-phosphoshikimate -> Phosphate + Chorismate  (cytosol)
   Genes: NIAKO_RS22090

4. Chorismate pyruvate-lyase (amino-accepting), EC 4.1.3.27
   L-Glutamine + Chorismate -> Pyruvate + L-Glutamate + H+ + Anthranilate  (cytosol)
   Genes: NIAKO_RS01760 and NIAKO_RS01765

5. N-(5-Phospho-D-ribosyl)anthranilate:pyrophosphate phosphoribosyl-transferase, EC 2.4.2.18
   Anthranilate + PRPP -> PPi + H+ + N-5-phosphoribosyl-anthranilate  (cytosol)
   Genes: NIAKO_RS01770

6. N-(5-Phospho-beta-D-ribosyl)anthranilate ketol-isomerase, EC 5.3.1.24
   N-5-phosphoribosyl-anthranilate <-> 1-(2-carboxyphenylamino)-1-deoxyribulose 5-phosphate  (cytosol)
   Genes: NIAKO_RS01780

7. 1-(2-Carboxyphenylamino)-1-deoxy-D-ribulose-5-phosphate carboxy-lyase(cyclizing), EC 4.1.1.48
   H+ + 1-(2-carboxyphenylamino)-1-deoxyribulose 5-phosphate -> H2O + CO2 + Indoleglycerol phosphate  (cytosol)
   Genes: NIAKO_RS01775

8. (1S,2R)-1-C-(indol-3-yl)glycerol 3-phosphate D-glyceraldehyde-3-phosphate-lyase, EC 4.1.2.8, 4.2.1.20
   Indoleglycerol phosphate <-> Glyceraldehyde3-phosphate + indol  (cytosol)
   Genes: NIAKO_RS01795 and NIAKO_RS01790

9. L-serine hydro-lyase (adding indole; L-tryptophan-forming), EC 4.2.1.122, 4.2.1.20
   L-Serine + indol -> H2O + L-Tryptophan  (cytosol)
   Genes: NIAKO_RS01795 and NIAKO_RS01790

10. chorismate pyruvate-lyase (amino-accepting; anthranilate-forming), EC 4.1.3.27
   NH3 + Chorismate -> H2O + Pyruvate + H+ + Anthranilate  (cytosol)
   Genes: NIAKO_RS01760 and NIAKO_RS01765

11. Chorismate pyruvatemutase, EC 5.4.99.5
   Chorismate -> Prephenate  (cytosol)

12. Prephenate:NAD+ oxidoreductase(decarboxylating), EC 1.3.1.12
   NAD + Prephenate -> NADH + CO2 + p-hydroxyphenylpyruvate  (cytosol)
   Genes: NIAKO_RS22120

13. Prephenate:NADP+ oxidoreductase(decarboxylating), EC 1.3.1.13
   NADP + Prephenate -> NADPH + CO2 + p-hydroxyphenylpyruvate  (cytosol)
   Genes: NIAKO_RS22120

14. prephenate hydro-lyase (decarboxylating; phenylpyruvate-forming), EC 4.2.1.51, 4.2.1.91
   H+ + Prephenate -> H2O + CO2 + Phenylpyruvate  (cytosol)
   Genes: NIAKO_RS22130

15. L-arogenate:2-oxoglutarate aminotransferase, EC 2.6.1.57, 2.6.1.78
   Oxaloacetate + Pretyrosine <-> L-Aspartate + Prephenate  (cytosol)
   Genes: NIAKO_RS22125

16. Shikimate:NADP+ 3-oxidoreductase, EC 1.1.1.25, 1.1.1.282
   NADP + Shikimate <-> NADPH + H+ + 3-Dehydroshikimate  (cytosol)
   Genes: NIAKO_RS23100

17. Phosphoenolpyruvate:D-erythrose-4-phosphate C-(1-carboxyvinyl)transferase (phosphate hydrolysing, 2-carboxy-2-oxoethyl-forming), EC 2.5.1.54, 4.1.2.15
   H2O + Phosphoenolpyruvate + D-Erythrose4-phosphate -> Phosphate + DAHP  (cytosol)
   Genes: NIAKO_RS22110

18. 2-Dehydro-3-deoxy-D-arabino-heptonate 7-phosphate phosphate-lyase (cyclyzing), EC 4.2.3.4
   DAHP -> Phosphate + 5-Dehydroquinate  (cytosol)
   Genes: NIAKO_RS22100

19. 3-Dehydroquinate hydro-lyase, EC 4.2.1.10
   5-Dehydroquinate -> H2O + 3-Dehydroshikimate  (cytosol)
   Genes: NIAKO_RS21835

Genes: NIAKO_RS01795, NIAKO_RS01790, NIAKO_RS22290, NIAKO_RS22120, NIAKO_RS22100, NIAKO_RS01760, NIAKO_RS01765, NIAKO_RS23100, NIAKO_RS22130, NIAKO_RS22090, NIAKO_RS22125, NIAKO_RS01780, NIAKO_RS01770, NIAKO_RS22095, NIAKO_RS21835, NIAKO_RS22110, NIAKO_RS01775